Transport in Homo sapiens (part 21 of 37)
Subsystem of ecHuman-GEM-integrated (HanhanXioyoge/ECOMAP), a genome-scale metabolic model of Homo sapiens. It holds 7881 reactions and 648 genes.
The model file names no subsystems; reactions are grouped by the subsystem or pathway that their identifiers have in BiGG, VMH, KEGG or MetaCyc, so a group may be only a fragment of its pathway.

reaction | equation | compartment | EC | gene rule | PMID
MAR01998 | cortisol [cytosol] <-> cortisol [endoplasmic reticulum] | several | - | - | -
MAR02008 | 11-deoxycorticosterone [cytosol] -> 11-deoxycorticosterone [mitochondria] | several | - | - | -
MAR02012 | aldosterone [mitochondria] -> aldosterone [cytosol] | several | - | - | -
MAR02013 | aldosterone [cytosol] <-> aldosterone [extracellular] | several | - | - | -
MAR02039 | estrone [cytosol] <-> estrone [endoplasmic reticulum] | several | - | - | -
MAR02065 | estrone-2,3-quinone [cytosol] <-> estrone-2,3-quinone [mitochondria] | several | - | - | -
MAR02066 | estrone-2,3-quinone [cytosol] <-> estrone-2,3-quinone [endoplasmic reticulum] | several | - | - | -
MAR02067 | estrone-2,3-quinone [cytosol] <-> estrone-2,3-quinone [peroxisome] | several | - | - | -
MAR02080 | estrone-3,4-quinone [cytosol] <-> estrone-3,4-quinone [mitochondria] | several | - | - | -
MAR02081 | estrone-3,4-quinone [cytosol] <-> estrone-3,4-quinone [endoplasmic reticulum] | several | - | - | -
MAR02082 | estrone-3,4-quinone [cytosol] <-> estrone-3,4-quinone [peroxisome] | several | - | - | -
MAR02087 | 4-hydroxy-17beta-estradiol [cytosol] <-> 4-hydroxy-17beta-estradiol [lysosome] | several | - | - | -
MAR02090 | 17beta-estradiol-3,4-semiquinone [cytosol] <-> 17beta-estradiol-3,4-semiquinone [lysosome] | several | - | - | -
MAR02092 | 17beta-estradiol-3,4-quinone [cytosol] <-> 17beta-estradiol-3,4-quinone [endoplasmic reticulum] | several | - | - | -
MAR02093 | 17beta-estradiol-3,4-quinone [cytosol] <-> 17beta-estradiol-3,4-quinone [peroxisome] | several | - | - | -
MAR02094 | 17beta-estradiol-3,4-quinone [cytosol] + H+ [inner mitochondria] -> 17beta-estradiol-3,4-quinone [mitochondria] + H+ [mitochondria] | several | - | - | -
MAR02101 | 17beta-estradiol-2,3-semiquinone [cytosol] <-> 17beta-estradiol-2,3-semiquinone [lysosome] | several | - | - | -
MAR02103 | 17beta-estradiol-2,3-quinone [cytosol] <-> 17beta-estradiol-2,3-quinone [endoplasmic reticulum] | several | - | - | -
MAR02104 | 17beta-estradiol-2,3-quinone [cytosol] <-> 17beta-estradiol-2,3-quinone [peroxisome] | several | - | - | -
MAR02105 | 17beta-estradiol-2,3-quinone [cytosol] <-> 17beta-estradiol-2,3-quinone [mitochondria] | several | - | - | -
MAR02223: Transport Reaction | arachidonate [lysosome] -> arachidonate [endoplasmic reticulum] | several | - | - | -
MAR02224: Transport Reaction | palmitate [lysosome] -> palmitate [endoplasmic reticulum] | several | - | - | -
MAR01435: Palmitate Er Export | palmitate [endoplasmic reticulum] -> palmitate [cytosol] | several | - | - | -
MAR00224 | ATP [cytosol] + H2O [cytosol] + palmitate [cytosol] -> ADP [cytosol] + H+ [cytosol] + palmitate [extracellular] + Pi [cytosol] | several | - | ABCA1 | -
MAR00216 | palmitate [extracellular] -> palmitate [cytosol] | several | - | SLC27A6 or FABP3 or SLC27A1 or CD36 or SLC27A3 or FABP2 or FABP1 or FABP7 or FABP5 or SLC27A4 or FABP6 or FABP4 or FABP12 or FABP9 | -
MAR02425: ATP-Binding Cassette (ABC) Tcdb:3.A.1.203.3 | ATP [cytosol] + H2O [cytosol] + palmitate [cytosol] -> ADP [cytosol] + H+ [cytosol] + palmitate [peroxisome] + Pi [cytosol] | several | - | ABCD1 | -
MAR09678 | palmitate [peroxisome] -> palmitate [cytosol] | several | - | - | -
MAR07157: Transport of Hexadecanoate | ATP [cytosol] + CoA [cytosol] + palmitate [extracellular] -> AMP [cytosol] + palmitoyl-CoA [cytosol] + PPi [cytosol] | several | - | SLC27A4 | -
MAR01633: Fatty Acid Intracellular Transport | palmitoyl-CoA [cytosol] <-> palmitoyl-CoA [peroxisome] | several | - | - | -
MAR03011_EXP_1 | ATP [cytosol] + H2O [cytosol] + palmitoyl-CoA [cytosol] -> ADP [cytosol] + H+ [cytosol] + palmitoyl-CoA [peroxisome] + Pi [cytosol] | several | - | IDH3G | -
MAR03011_EXP_2 | ATP [cytosol] + H2O [cytosol] + palmitoyl-CoA [cytosol] -> ADP [cytosol] + H+ [cytosol] + palmitoyl-CoA [peroxisome] + Pi [cytosol] | several | - | PDZD4 | -
MAR03011_EXP_3 | ATP [cytosol] + H2O [cytosol] + palmitoyl-CoA [cytosol] -> ADP [cytosol] + H+ [cytosol] + palmitoyl-CoA [peroxisome] + Pi [cytosol] | several | - | ABCD1 | -
MAR03011_EXP_4 | ATP [cytosol] + H2O [cytosol] + palmitoyl-CoA [cytosol] -> ADP [cytosol] + H+ [cytosol] + palmitoyl-CoA [peroxisome] + Pi [cytosol] | several | - | SLC6A8 | -
MAR03011_EXP_5 | ATP [cytosol] + H2O [cytosol] + palmitoyl-CoA [cytosol] -> ADP [cytosol] + H+ [cytosol] + palmitoyl-CoA [peroxisome] + Pi [cytosol] | several | - | PNCK | -
MAR03011_EXP_6 | ATP [cytosol] + H2O [cytosol] + palmitoyl-CoA [cytosol] -> ADP [cytosol] + H+ [cytosol] + palmitoyl-CoA [peroxisome] + Pi [cytosol] | several | - | SRPK3 | -
MAR03011_EXP_7 | ATP [cytosol] + H2O [cytosol] + palmitoyl-CoA [cytosol] -> ADP [cytosol] + H+ [cytosol] + palmitoyl-CoA [peroxisome] + Pi [cytosol] | several | - | BCAP31 | -
MAR07190: Transport of Palmitoyl Coenzyme A | 2 palmitoyl-CoA [cytosol] <-> 2 palmitoyl-CoA [endoplasmic reticulum] | several | - | FABP1 | -
MAR08939_EXP_1 | Na+ [extracellular] + palmitate [extracellular] -> Na+ [cytosol] + palmitate [cytosol] | several | 6.2.1.- | SLC27A6 | -
MAR08939_EXP_2 | Na+ [extracellular] + palmitate [extracellular] -> Na+ [cytosol] + palmitate [cytosol] | several | 6.2.1.- | SLC27A1 | -
MAR08939_EXP_3 | Na+ [extracellular] + palmitate [extracellular] -> Na+ [cytosol] + palmitate [cytosol] | several | 6.2.1.- | SLC27A3 | -
MAR08939_EXP_4 | Na+ [extracellular] + palmitate [extracellular] -> Na+ [cytosol] + palmitate [cytosol] | several | 6.2.1.- | SLC27A4 | -
MAR02272: Solute Carrier Family 27 (Fatty Acid Transporter), Member 5 Tcdb:4.C.1.1.5 Tcdb:4.C.1.1.8 | stearidonic acid [lysosome] -> stearidonic acid [endoplasmic reticulum] | several | - | SLC27A5 | -
MAR02273: Vesicular Transport | linoleate [lysosome] -> linoleate [endoplasmic reticulum] | several | - | - | -
MAR02275: Postulated Transport Reaction | choloyl-CoA [endoplasmic reticulum] <-> choloyl-CoA [cytosol] | several | - | - | -
MAR01656 | choloyl-CoA [cytosol] <-> choloyl-CoA [peroxisome] | several | - | - | -
MAR01659_EXP_1 | ATP [cytosol] + choloyl-CoA [cytosol] + H2O [cytosol] -> ADP [cytosol] + choloyl-CoA [peroxisome] + H+ [cytosol] + Pi [cytosol] | several | - | IDH3G | -
MAR01659_EXP_2 | ATP [cytosol] + choloyl-CoA [cytosol] + H2O [cytosol] -> ADP [cytosol] + choloyl-CoA [peroxisome] + H+ [cytosol] + Pi [cytosol] | several | - | PDZD4 | -
MAR01659_EXP_3 | ATP [cytosol] + choloyl-CoA [cytosol] + H2O [cytosol] -> ADP [cytosol] + choloyl-CoA [peroxisome] + H+ [cytosol] + Pi [cytosol] | several | - | ABCD1 | -
MAR01659_EXP_4 | ATP [cytosol] + choloyl-CoA [cytosol] + H2O [cytosol] -> ADP [cytosol] + choloyl-CoA [peroxisome] + H+ [cytosol] + Pi [cytosol] | several | - | SLC6A8 | -
MAR01659_EXP_5 | ATP [cytosol] + choloyl-CoA [cytosol] + H2O [cytosol] -> ADP [cytosol] + choloyl-CoA [peroxisome] + H+ [cytosol] + Pi [cytosol] | several | - | PNCK | -
MAR01659_EXP_6 | ATP [cytosol] + choloyl-CoA [cytosol] + H2O [cytosol] -> ADP [cytosol] + choloyl-CoA [peroxisome] + H+ [cytosol] + Pi [cytosol] | several | - | SRPK3 | -
MAR01659_EXP_7 | ATP [cytosol] + choloyl-CoA [cytosol] + H2O [cytosol] -> ADP [cytosol] + choloyl-CoA [peroxisome] + H+ [cytosol] + Pi [cytosol] | several | - | BCAP31 | -
MAR07758 | choloyl-CoA [cytosol] + H+ [inner mitochondria] -> choloyl-CoA [mitochondria] + H+ [mitochondria] | several | - | DBI | -
MAR02283: Postulated Transport Reaction | 25(R)DHCA-CoA [endoplasmic reticulum] + ATP [endoplasmic reticulum] + H2O [endoplasmic reticulum] -> 25(R)DHCA-CoA [peroxisome] + ADP [endoplasmic reticulum] + H+ [endoplasmic reticulum] + Pi [endoplasmic reticulum] | several | - | - | -
MAR02290: Vesicular Transport | ATP [peroxisome] + H2O [peroxisome] + taurocholate [peroxisome] -> ADP [peroxisome] + H+ [peroxisome] + Pi [peroxisome] + taurocholate [extracellular] | several | - | - | -
MAR02298: Vesicular Transport | ATP [peroxisome] + H2O [peroxisome] + taurochenodeoxycholate [peroxisome] -> ADP [peroxisome] + H+ [peroxisome] + Pi [peroxisome] + taurochenodeoxycholate [extracellular] | several | - | - | -
MAR02316: Vesicular Transport | gamma-linolenate [lysosome] -> gamma-linolenate [endoplasmic reticulum] | several | 3.1.1.13 | - | -
MAR02318: Vesicular Transport | oleate [lysosome] -> oleate [endoplasmic reticulum] | several | 3.1.1.13 | - | -
MAR07155: Transport of Octadecenoyl Coeznyme A into the Enterocytes | 2 oleate [cytosol] <-> 2 oleate [endoplasmic reticulum] | several | - | FABP1 | -
MAR02320: Vesicular Transport | palmitolate [lysosome] -> palmitolate [endoplasmic reticulum] | several | 3.1.1.13 | - | -
MAR02333: Vesicular Transport | linolenate [lysosome] -> linolenate [endoplasmic reticulum] | several | - | - | -
MAR02335: Vesicular Transport | dihomo-gamma-linolenate [lysosome] -> dihomo-gamma-linolenate [endoplasmic reticulum] | several | - | - | -
MAR02346: Free Diffusion | formaldehyde [extracellular] <-> formaldehyde [cytosol] | several | 4.2.1.1 | - | -
MAR03867 | formaldehyde [cytosol] <-> formaldehyde [peroxisome] | several | - | - | -
MAR08531 | formaldehyde [cytosol] <-> formaldehyde [lysosome] | several | - | - | -
MAR08532 | formaldehyde [cytosol] <-> formaldehyde [mitochondria] | several | - | - | -
MAR02351: Facilitated Diffusion | Pi [cytosol] -> Pi [extracellular] | several | 4.2.1.1 | - | -
MAR02360: Active Transport | thioredoxin [cytosol] -> thioredoxin [mitochondria] | several | 3.4.19.9 | - | -
MAR02379: Postulated Transport Reaction | palmitoleoyl-CoA [cytosol] <-> palmitoleoyl-CoA [mitochondria] | several | 2.3.1.86 | - | -
MAR02407 | (6Z,9Z,12Z,15Z,18Z)-tetracosapentaenoyl-CoA [cytosol] <-> (6Z,9Z,12Z,15Z,18Z)-tetracosapentaenoyl-CoA [peroxisome] | several | - | ABCD1 | -
MAR02412 | (4Z,7Z,10Z,13Z,16Z)-docosapentaenoyl-CoA [cytosol] <-> (4Z,7Z,10Z,13Z,16Z)-docosapentaenoyl-CoA [peroxisome] | several | - | - | -
MAR02479: Utilized Transport | gamma-linolenoyl-CoA [cytosol] <-> gamma-linolenoyl-CoA [endoplasmic reticulum] | several | - | - | -
MAR02481: Utilized Transport | dihomo-gamma-linolenoyl-CoA [cytosol] <-> dihomo-gamma-linolenoyl-CoA [endoplasmic reticulum] | several | - | - | -
MAR02509 | (6Z,9Z,12Z,15Z,18Z,21Z)-tetracosahexaenoyl-CoA [cytosol] <-> (6Z,9Z,12Z,15Z,18Z,21Z)-tetracosahexaenoyl-CoA [peroxisome] | several | - | ABCD1 | -
MAR02514 | (4Z,7Z,10Z,13Z,16Z,19Z)-docosahexaenoyl-CoA [cytosol] <-> (4Z,7Z,10Z,13Z,16Z,19Z)-docosahexaenoyl-CoA [peroxisome] | several | - | - | -
MAR02547 | 5-oxo-EPE [cytosol] <-> 5-oxo-EPE [peroxisome] | several | - | - | -
MAR02554 | leukotriene B5 [cytosol] <-> leukotriene B5 [endoplasmic reticulum] | several | - | - | -
MAR03017_EXP_1 | (13Z)-eicosenoyl-CoA [cytosol] + ATP [cytosol] + H2O [cytosol] -> (13Z)-eicosenoyl-CoA [peroxisome] + ADP [cytosol] + H+ [cytosol] + Pi [cytosol] | several | - | IDH3G | -
MAR03017_EXP_2 | (13Z)-eicosenoyl-CoA [cytosol] + ATP [cytosol] + H2O [cytosol] -> (13Z)-eicosenoyl-CoA [peroxisome] + ADP [cytosol] + H+ [cytosol] + Pi [cytosol] | several | - | PDZD4 | -
MAR03017_EXP_3 | (13Z)-eicosenoyl-CoA [cytosol] + ATP [cytosol] + H2O [cytosol] -> (13Z)-eicosenoyl-CoA [peroxisome] + ADP [cytosol] + H+ [cytosol] + Pi [cytosol] | several | - | ABCD1 | -
MAR03017_EXP_4 | (13Z)-eicosenoyl-CoA [cytosol] + ATP [cytosol] + H2O [cytosol] -> (13Z)-eicosenoyl-CoA [peroxisome] + ADP [cytosol] + H+ [cytosol] + Pi [cytosol] | several | - | SLC6A8 | -
MAR03017_EXP_5 | (13Z)-eicosenoyl-CoA [cytosol] + ATP [cytosol] + H2O [cytosol] -> (13Z)-eicosenoyl-CoA [peroxisome] + ADP [cytosol] + H+ [cytosol] + Pi [cytosol] | several | - | PNCK | -
MAR03017_EXP_6 | (13Z)-eicosenoyl-CoA [cytosol] + ATP [cytosol] + H2O [cytosol] -> (13Z)-eicosenoyl-CoA [peroxisome] + ADP [cytosol] + H+ [cytosol] + Pi [cytosol] | several | - | SRPK3 | -
MAR03017_EXP_7 | (13Z)-eicosenoyl-CoA [cytosol] + ATP [cytosol] + H2O [cytosol] -> (13Z)-eicosenoyl-CoA [peroxisome] + ADP [cytosol] + H+ [cytosol] + Pi [cytosol] | several | - | BCAP31 | -
MAR03018 | tricosanoyl-CoA [cytosol] <-> tricosanoyl-CoA [peroxisome] | several | - | ABCD1 | -
MAR03020 | (15Z)-tetracosenoyl-CoA [cytosol] -> (15Z)-tetracosenoyl-CoA [peroxisome] | several | - | ABCD1 | -
MAR03021 | 12,15,18,21-tetracosatetraenoyl-CoA [cytosol] <-> 12,15,18,21-tetracosatetraenoyl-CoA [peroxisome] | several | - | ABCD1 | -
MAR03022 | hexacosanoyl-CoA [cytosol] <-> hexacosanoyl-CoA [peroxisome] | several | - | ABCD1 | -
MAR03023 | hexacosenoyl-CoA [cytosol] -> hexacosenoyl-CoA [peroxisome] | several | - | ABCD1 | -
MAR03024 | (9Z,12Z,15Z,18Z,21Z)-tetracosapentaenoyl-CoA [cytosol] <-> (9Z,12Z,15Z,18Z,21Z)-tetracosapentaenoyl-CoA [peroxisome] | several | - | ABCD1 | -
MAR03025 | (9Z,12Z,15Z,18Z)-tetracosatetraenoyl-CoA [cytosol] <-> (9Z,12Z,15Z,18Z)-tetracosatetraenoyl-CoA [peroxisome] | several | - | ABCD1 | -
MAR03106 | acetyl-CoA [cytosol] <-> acetyl-CoA [peroxisome] | several | - | - | -
MAR03473 | AMP [peroxisome] + ATP [cytosol] -> AMP [cytosol] + ATP [peroxisome] | several | - | SLC25A17 | -
MAR03481 | phytanoyl-CoA [cytosol] <-> phytanoyl-CoA [peroxisome] | several | - | SCP2 | -
MAR03517 | 4(R),8-dimethyl-nonanoyl-CoA [cytosol] <-> 4(R),8-dimethyl-nonanoyl-CoA [peroxisome] | several | - | - | -
MAR03762 | 2-methyl-3-oxopropanoate [cytosol] <-> 2-methyl-3-oxopropanoate [mitochondria] | several | - | - | -
MAR03818 | L-glutamate 5-semialdehyde [cytosol] <-> L-glutamate 5-semialdehyde [mitochondria] | several | - | - | -
MAR03850 | sarcosine [cytosol] <-> sarcosine [peroxisome] | several | - | - | -
MAR03858 | D-lactate [extracellular] + H+ [extracellular] -> D-lactate [cytosol] + H+ [cytosol] | several | - | SLC16A8 or SLC16A6 or SLC16A7 or SLC16A3 or SLC16A1 or SLC16A4 or SLC16A5 | -
MAR08513 | D-lactate [cytosol] + H+ [cytosol] -> D-lactate [mitochondria] + H+ [mitochondria] | several | - | SLC16A1 | -
MAR08513_REV: (reversible) | D-lactate [mitochondria] + H+ [mitochondria] -> D-lactate [cytosol] + H+ [cytosol] | several | - | SLC16A1 | -
MAR03946 | H2O2 [cytosol] <-> H2O2 [mitochondria] | several | - | - | -
MAR03947 | H2O2 [cytosol] <-> H2O2 [peroxisome] | several | - | - | -
MAR03948 | isopentenyl-pPP [cytosol] <-> isopentenyl-pPP [peroxisome] | several | - | - | -
MAR03953 | 6-phospho-D-gluconate [cytosol] <-> 6-phospho-D-gluconate [endoplasmic reticulum] | several | - | - | -
MAR03954 | aminoacetone [mitochondria] -> aminoacetone [cytosol] | several | - | - | -
MAR11955: Assumed Passive Diffusion into Extracellular Space | aminoacetone [extracellular] <-> aminoacetone [cytosol] | several | - | - | -
MAR03959 | O2- [cytosol] <-> O2- [extracellular] | several | - | - | -
MAR03987 | chitobiose [extracellular] -> chitobiose [lysosome] | several | - | - | -
MAR04062 | pyridoxal [cytosol] <-> pyridoxal [extracellular] | several | - | - | -
MAR04063 | pyridoxal-phosphate [cytosol] <-> pyridoxal-phosphate [extracellular] | several | - | - | -
MAR04205 | H+ [inner mitochondria] + thiamin-PP [cytosol] -> H+ [mitochondria] + thiamin-PP [mitochondria] | several | - | - | -
MAR04249 | xanthurenate [cytosol] <-> xanthurenate [extracellular] | several | - | - | -
MAR04266 | nicotinamide D-ribonucleotide [cytosol] <-> nicotinamide D-ribonucleotide [mitochondria] | several | - | - | -
MAR04271: NADPH:NAD+ oxidoreductase | H+ [inner mitochondria] + NADH [mitochondria] + NADP+ [mitochondria] -> H+ [mitochondria] + NAD+ [mitochondria] + NADPH [mitochondria] | several | 1.6.1.1, 1.6.1.2 | NNT | -
MAR04274 | deamido-NAD [cytosol] <-> deamido-NAD [nucleus] | several | - | - | -
MAR04277 | NH3 [cytosol] <-> NH3 [nucleus] | several | - | - | -
MAR04312 | D-glucitol [cytosol] <-> D-glucitol [extracellular] | several | - | ARCN1 or COPE or COPB1 or COPG2 or COPG1 or COPB2 | -
MAR04411: Phosphate Transport In/Out via Na+ Symporter | 1.5 Na+ [extracellular] + Pi [extracellular] -> 1.5 Na+ [cytosol] + Pi [cytosol] | several | - | SLC20A1 or SLC20A2 | -
MAR04411_REV: Phosphate Transport In/Out via Na+ Symporter (reversible) | 1.5 Na+ [cytosol] + Pi [cytosol] -> 1.5 Na+ [extracellular] + Pi [extracellular] | several | - | SLC20A1 or SLC20A2 | -
MAR04432 | methylimidazoleacetic acid [cytosol] <-> methylimidazoleacetic acid [extracellular] | several | - | - | -
MAR04438: Transport of 2-Methylcrotonoyl Coenzyme A into Cytosol | tiglyl-CoA [mitochondria] <-> tiglyl-CoA [cytosol] | several | - | DBI | -
MAR04439: Transport of (R)-3-Hydroxybutanoyl Coenzyme A into Cytosol | (R)-3-hydroxybutanoyl-CoA [mitochondria] <-> (R)-3-hydroxybutanoyl-CoA [cytosol] | several | - | DBI | -
MAR04443: Transport into Cytosol (Diffusion) | Adipic Acid [peroxisome] <-> Adipic Acid [cytosol] | several | - | - | -
MAR10001: Transport of Adipic Acid, Diffusion | Adipic Acid [cytosol] <-> Adipic Acid [extracellular] | several | 3.1.1.4 | - | -
MAR04469 | hydroxypyruvate [cytosol] <-> hydroxypyruvate [peroxisome] | several | - | - | -
MAR04479: Transport of Sebacoyl Carnitine into Cytosol | Sebacoyl Carnitine [peroxisome] <-> Sebacoyl Carnitine [cytosol] | several | - | SLC25A20 | -
MAR11253: Transport of Sebacoyl Carnitine | Sebacoyl Carnitine [extracellular] <-> Sebacoyl Carnitine [cytosol] | several | - | - | -
MAR04515: Transport of Dodecanedioic Acid by Diffusion | Dodecanedioic Acid [peroxisome] <-> Dodecanedioic Acid [cytosol] | several | - | - | -
MAR10176: Transport of Dodecanedioic Acid by FATP | ATP [cytosol] + H2O [cytosol] + Dodecanedioic Acid [cytosol] -> ADP [cytosol] + H+ [cytosol] + Pi [cytosol] + Dodecanedioic Acid [extracellular] | several | - | - | -
MAR10177: Transport of Dodecanedioic Acid by Diffusion | Dodecanedioic Acid [cytosol] <-> Dodecanedioic Acid [extracellular] | several | - | - | -
MAR04538 | 4alpha-hydroxytetrahydrobiopterin [cytosol] <-> 4alpha-hydroxytetrahydrobiopterin [nucleus] | several | - | - | -
MAR04566: Transport of 3-Hydroxytetradecenoyl Coenzyme A from Mitochondria into Cytosol | 3-Hydroxy Tetradecenoyl-7 Coenzyme A [mitochondria] <-> 3-Hydroxy Tetradecenoyl-7 Coenzyme A [cytosol] | several | - | DBI | -
MAR04578: Transport of 3-Hydroxytetradeca Dienoyl Coenzyme A from Mitochondria into Cytosol | 3-Hydroxy Trans5,8Tetradecadienoyl Coenzyme A [mitochondria] <-> 3-Hydroxy Trans5,8Tetradecadienoyl Coenzyme A [cytosol] | several | - | DBI | -
MAR04616: Transport of 3-Hydroxy Trans7, 10-Hexadecadienoylcoa from Mitochondria into Cytosol | 3-Hydroxy Trans7,10-Hexadecadienoyl Coenzyme A [mitochondria] <-> 3-Hydroxy Trans7,10-Hexadecadienoyl Coenzyme A [cytosol] | several | - | DBI | -
MAR04661: Transport of Succinyl Carnitine into Cytosol | Succinyl Carnitine [peroxisome] <-> Succinyl Carnitine [cytosol] | several | - | SLC25A20 | -
MAR11258: Transport of Succinyl Carnitine | Succinyl Carnitine [extracellular] <-> Succinyl Carnitine [cytosol] | several | - | - | -
MAR04674: Transport of Bytyrylcarnitine from Peroxisomes | O-butanoylcarnitine [peroxisome] <-> O-butanoylcarnitine [cytosol] | several | - | SLC25A20 | -
MAR04677: Transport of Bytyrylcarnitine into Mitochondrial Matrix | O-butanoylcarnitine [cytosol] <-> O-butanoylcarnitine [mitochondria] | several | - | SLC25A20 | -
MAR11257: Transport of Butyryl Carnitine | O-butanoylcarnitine [extracellular] <-> O-butanoylcarnitine [cytosol] | several | 1.1.1.62 | - | -
MAR04684 | H+ [inner mitochondria] + phenylacetaldehyde [cytosol] -> H+ [mitochondria] + phenylacetaldehyde [mitochondria] | several | - | - | -
MAR11296: Intracellular Transport of Pacald | phenylacetaldehyde [cytosol] <-> phenylacetaldehyde [mitochondria] | several | - | - | -
MAR04720 | pantetheine [cytosol] <-> pantetheine [mitochondria] | several | - | - | -
MAR04721 | Na+ [extracellular] + pantothenate [extracellular] -> Na+ [cytosol] + pantothenate [cytosol] | several | - | SLC5A6 | -
MAR09057: Transport of (R)-Pantothenate | pantothenate [extracellular] <-> pantothenate [cytosol] | several | - | - | -
MAR04726: Transport of Hexanoylcarnitine into Cytosol | Hexanoyl Carnitine [peroxisome] <-> Hexanoyl Carnitine [cytosol] | several | - | SLC25A20 | -
MAR11261: Transport of Hexanoyl Carnitine | Hexanoyl Carnitine [extracellular] <-> Hexanoyl Carnitine [cytosol] | several | - | - | -
MAR04728: Transport of Adipoyl Carnitine into Cytosol | Adipoyl Carnitine [peroxisome] <-> Adipoyl Carnitine [cytosol] | several | - | SLC25A20 | -
MAR11262: Transport of Adipoyl Carnitine | Adipoyl Carnitine [extracellular] <-> Adipoyl Carnitine [cytosol] | several | - | - | -
MAR04729 | N-pantothenoylcysteine [cytosol] <-> N-pantothenoylcysteine [mitochondria] | several | - | - | -
MAR04754 | protoporphyrinogen [cytosol] -> protoporphyrinogen [mitochondria] | several | - | ABCB6 | -
MAR04756 | protoporphyrin [cytosol] <-> protoporphyrin [mitochondria] | several | - | ABCB6 | -
MAR04760 | heme [cytosol] <-> heme [mitochondria] | several | - | ABCB6 | -
MAR04793: Transport of Docosapentenoylcoa into Peroxisomes. | (4Z,7Z,10Z,13Z,16Z)-docosapentaenoyl-CoA [cytosol] + ATP [cytosol] + H2O [cytosol] -> (4Z,7Z,10Z,13Z,16Z)-docosapentaenoyl-CoA [peroxisome] + ADP [cytosol] + H+ [cytosol] + Pi [cytosol] | several | - | ABCD1 and ABCD2 | -
MAR04809: Transport of Docosanedioic Acid by Diffusion | Docosanedioicacid [endoplasmic reticulum] <-> Docosanedioicacid [cytosol] | several | - | - | -
MAR04813: Excretion of Docosanedioic Acid | Docosanedioicacid [cytosol] <-> Docosanedioicacid [extracellular] | several | - | - | -
MAR04811: Transport of Behenoylcoa into Peroxisomes | ATP [cytosol] + docosanoyl-CoA [cytosol] + H2O [cytosol] -> ADP [cytosol] + docosanoyl-CoA [peroxisome] + H+ [cytosol] + Pi [cytosol] | several | - | ABCD1 and ABCD2 | -
MAR04843_EXP_1 | GDP [cytosol] + GTP [mitochondria] -> GDP [mitochondria] + GTP [cytosol] | several | - | ALDH3A1 | -
MAR04843_EXP_2 | GDP [cytosol] + GTP [mitochondria] -> GDP [mitochondria] + GTP [cytosol] | several | - | ALDH3B2 | -
MAR04843_EXP_3 | GDP [cytosol] + GTP [mitochondria] -> GDP [mitochondria] + GTP [cytosol] | several | - | ALDH1A3 | -
MAR04843_REV_EXP_1: (reversible) | GDP [mitochondria] + GTP [cytosol] -> GDP [cytosol] + GTP [mitochondria] | several | - | ALDH3A1 | -
MAR04843_REV_EXP_2: (reversible) | GDP [mitochondria] + GTP [cytosol] -> GDP [cytosol] + GTP [mitochondria] | several | - | ALDH3B2 | -
MAR04843_REV_EXP_3: (reversible) | GDP [mitochondria] + GTP [cytosol] -> GDP [cytosol] + GTP [mitochondria] | several | - | ALDH1A3 | -
MAR04846 | AMP [cytosol] + ATP [endoplasmic reticulum] -> AMP [endoplasmic reticulum] + ATP [cytosol] | several | - | - | -
MAR04846_REV: (reversible) | AMP [endoplasmic reticulum] + ATP [cytosol] -> AMP [cytosol] + ATP [endoplasmic reticulum] | several | - | - | -
MAR04847 | adenine [cytosol] <-> adenine [extracellular] | several | - | SLC29A2 | -
MAR04848 | hypoxanthine [cytosol] <-> hypoxanthine [extracellular] | several | - | SLC29A2 | -
MAR04850 | dUMP [mitochondria] -> dUMP [cytosol] | several | - | - | -
MAR07859 | dUMP [cytosol] <-> dUMP [nucleus] | several | - | - | -
MAR04856: alpha-D-Glucose 6-phosphate ketol-isomerase | glucose-6-phosphate [cytosol] <-> glucose-6-phosphate [endoplasmic reticulum] | several | - | SLC37A4 | -
MAR04873 | NH3 [cytosol] <-> NH3 [extracellular] | several | - | RHAG | -
MAR04874 | NH3 [cytosol] <-> NH3 [mitochondria] | several | - | - | -
MAR04876 | ribose-5-phosphate [cytosol] <-> ribose-5-phosphate [endoplasmic reticulum] | several | - | - | -
MAR04877 | ribulose-5-phosphate [cytosol] <-> ribulose-5-phosphate [endoplasmic reticulum] | several | - | - | -
MAR04882 | uracil [cytosol] <-> uracil [extracellular] | several | - | SLC29A2 | -
MAR04883 | H2O [cytosol] <-> H2O [endoplasmic reticulum] | several | - | - | -
MAR04885 | H2O [cytosol] <-> H2O [extracellular] | several | - | AQP6 or SLC5A1 or AQP8 or AQP10 or AQP5 or AQP7 or AQP3 or AQP2 or AQP4 or AQP1 | -
MAR04887 | H2O [cytosol] -> H2O [lysosome] | several | - | - | -
MAR04888 | H2O [cytosol] <-> H2O [mitochondria] | several | - | AQP8 | -
MAR04890 | H2O [cytosol] <-> H2O [peroxisome] | several | - | - | -
MAR04892 | H2O [cytosol] <-> H2O [Golgi apparatus] | several | - | - | -
MAR04893 | H2O [cytosol] <-> H2O [nucleus] | several | - | - | -
MAR04894 | O2 [cytosol] <-> O2 [endoplasmic reticulum] | several | - | - | -
MAR04896 | O2 [cytosol] <-> O2 [extracellular] | several | - | - | -
MAR04898 | O2 [cytosol] <-> O2 [mitochondria] | several | - | - | -
MAR04900 | O2 [cytosol] <-> O2 [peroxisome] | several | - | - | -
MAR04904 | O2 [cytosol] <-> O2 [nucleus] | several | - | - | -
MAR04905 | ATP [cytosol] + Pi [mitochondria] -> ATP [mitochondria] + Pi [cytosol] | several | - | - | -
MAR04906_EXP_1: ATP:ADP phosphatransferase | ADP [endoplasmic reticulum] + ATP [cytosol] -> ADP [cytosol] + ATP [endoplasmic reticulum] | several | - | NME3 | -
MAR04906_EXP_2: ATP:ADP phosphatransferase | ADP [endoplasmic reticulum] + ATP [cytosol] -> ADP [cytosol] + ATP [endoplasmic reticulum] | several | - | NME4 | -
MAR04906_EXP_3: ATP:ADP phosphatransferase | ADP [endoplasmic reticulum] + ATP [cytosol] -> ADP [cytosol] + ATP [endoplasmic reticulum] | several | - | NME7 | -
MAR04906_EXP_4: ATP:ADP phosphatransferase | ADP [endoplasmic reticulum] + ATP [cytosol] -> ADP [cytosol] + ATP [endoplasmic reticulum] | several | - | AK9 | -
MAR04906_EXP_5: ATP:ADP phosphatransferase | ADP [endoplasmic reticulum] + ATP [cytosol] -> ADP [cytosol] + ATP [endoplasmic reticulum] | several | - | NME6 | -
MAR04906_EXP_6: ATP:ADP phosphatransferase | ADP [endoplasmic reticulum] + ATP [cytosol] -> ADP [cytosol] + ATP [endoplasmic reticulum] | several | - | NME1 | -
MAR04906_EXP_7: ATP:ADP phosphatransferase | ADP [endoplasmic reticulum] + ATP [cytosol] -> ADP [cytosol] + ATP [endoplasmic reticulum] | several | - | NME2 | -
MAR04907_EXP_1: ATP:ADP phosphatransferase | ADP [lysosome] + ATP [cytosol] -> ADP [cytosol] + ATP [lysosome] | several | - | NME3 | -
MAR04907_EXP_2: ATP:ADP phosphatransferase | ADP [lysosome] + ATP [cytosol] -> ADP [cytosol] + ATP [lysosome] | several | - | NME4 | -
MAR04907_EXP_3: ATP:ADP phosphatransferase | ADP [lysosome] + ATP [cytosol] -> ADP [cytosol] + ATP [lysosome] | several | - | NME7 | -
MAR04907_EXP_4: ATP:ADP phosphatransferase | ADP [lysosome] + ATP [cytosol] -> ADP [cytosol] + ATP [lysosome] | several | - | AK9 | -
MAR04907_EXP_5: ATP:ADP phosphatransferase | ADP [lysosome] + ATP [cytosol] -> ADP [cytosol] + ATP [lysosome] | several | - | NME6 | -
MAR04907_EXP_6: ATP:ADP phosphatransferase | ADP [lysosome] + ATP [cytosol] -> ADP [cytosol] + ATP [lysosome] | several | - | NME1 | -
MAR04907_EXP_7: ATP:ADP phosphatransferase | ADP [lysosome] + ATP [cytosol] -> ADP [cytosol] + ATP [lysosome] | several | - | NME2 | -
MAR04908_EXP_1: ATP:ADP phosphatransferase | ADP [cytosol] + ATP [peroxisome] -> ADP [peroxisome] + ATP [cytosol] | several | - | NME3 | -
MAR04908_EXP_2: ATP:ADP phosphatransferase | ADP [cytosol] + ATP [peroxisome] -> ADP [peroxisome] + ATP [cytosol] | several | - | NME4 | -
MAR04908_EXP_3: ATP:ADP phosphatransferase | ADP [cytosol] + ATP [peroxisome] -> ADP [peroxisome] + ATP [cytosol] | several | - | NME7 | -
MAR04908_EXP_4: ATP:ADP phosphatransferase | ADP [cytosol] + ATP [peroxisome] -> ADP [peroxisome] + ATP [cytosol] | several | - | AK9 | -
MAR04908_EXP_5: ATP:ADP phosphatransferase | ADP [cytosol] + ATP [peroxisome] -> ADP [peroxisome] + ATP [cytosol] | several | - | NME6 | -
MAR04908_EXP_6: ATP:ADP phosphatransferase | ADP [cytosol] + ATP [peroxisome] -> ADP [peroxisome] + ATP [cytosol] | several | - | NME1 | -
MAR04908_EXP_7: ATP:ADP phosphatransferase | ADP [cytosol] + ATP [peroxisome] -> ADP [peroxisome] + ATP [cytosol] | several | - | NME2 | -
MAR04908_REV_EXP_1: ATP:ADP phosphatransferase (reversible) | ADP [peroxisome] + ATP [cytosol] -> ADP [cytosol] + ATP [peroxisome] | several | - | NME3 | -
MAR04908_REV_EXP_2: ATP:ADP phosphatransferase (reversible) | ADP [peroxisome] + ATP [cytosol] -> ADP [cytosol] + ATP [peroxisome] | several | - | NME4 | -
MAR04908_REV_EXP_3: ATP:ADP phosphatransferase (reversible) | ADP [peroxisome] + ATP [cytosol] -> ADP [cytosol] + ATP [peroxisome] | several | - | NME7 | -
MAR04908_REV_EXP_4: ATP:ADP phosphatransferase (reversible) | ADP [peroxisome] + ATP [cytosol] -> ADP [cytosol] + ATP [peroxisome] | several | - | AK9 | -
MAR04908_REV_EXP_5: ATP:ADP phosphatransferase (reversible) | ADP [peroxisome] + ATP [cytosol] -> ADP [cytosol] + ATP [peroxisome] | several | - | NME6 | -
MAR04908_REV_EXP_6: ATP:ADP phosphatransferase (reversible) | ADP [peroxisome] + ATP [cytosol] -> ADP [cytosol] + ATP [peroxisome] | several | - | NME1 | -
MAR04908_REV_EXP_7: ATP:ADP phosphatransferase (reversible) | ADP [peroxisome] + ATP [cytosol] -> ADP [cytosol] + ATP [peroxisome] | several | - | NME2 | -
MAR04910_EXP_1 | 3 Na+ [extracellular] + Pi [extracellular] -> 3 Na+ [cytosol] + Pi [cytosol] | several | - | SLC17A2 | -
MAR04910_EXP_2 | 3 Na+ [extracellular] + Pi [extracellular] -> 3 Na+ [cytosol] + Pi [cytosol] | several | - | SLC17A3 | -
MAR04910_EXP_3 | 3 Na+ [extracellular] + Pi [extracellular] -> 3 Na+ [cytosol] + Pi [cytosol] | several | - | SLC17A1 | -
MAR04910_EXP_4 | 3 Na+ [extracellular] + Pi [extracellular] -> 3 Na+ [cytosol] + Pi [cytosol] | several | - | SLC34A1 | -
MAR04910_EXP_5 | 3 Na+ [extracellular] + Pi [extracellular] -> 3 Na+ [cytosol] + Pi [cytosol] | several | - | SLC17A4 | -
MAR04910_EXP_6 | 3 Na+ [extracellular] + Pi [extracellular] -> 3 Na+ [cytosol] + Pi [cytosol] | several | - | SLC34A2 | -
MAR04912_EXP_1 | 2 Na+ [extracellular] + Pi [extracellular] -> 2 Na+ [cytosol] + Pi [cytosol] | several | - | SLC20A1 | -
MAR04912_EXP_2 | 2 Na+ [extracellular] + Pi [extracellular] -> 2 Na+ [cytosol] + Pi [cytosol] | several | - | SLC20A2 | -
MAR04912_EXP_3 | 2 Na+ [extracellular] + Pi [extracellular] -> 2 Na+ [cytosol] + Pi [cytosol] | several | - | SLC34A3 | -
MAR04913 | CoA [cytosol] <-> CoA [endoplasmic reticulum] | several | - | - | -
MAR04914 | CoA [cytosol] <-> CoA [mitochondria] | several | - | SLC25A16 or SLC25A42 | -
MAR04915 | CoA [cytosol] <-> CoA [peroxisome] | several | - | - | -
MAR04916 | CoA [cytosol] <-> CoA [nucleus] | several | - | - | -
MAR04917 | CO2 [cytosol] <-> CO2 [endoplasmic reticulum] | several | - | - | -
MAR04919 | CO2 [cytosol] <-> CO2 [extracellular] | several | - | - | -
MAR04922 | CO2 [cytosol] <-> CO2 [mitochondria] | several | - | - | -
MAR04924 | CO2 [cytosol] <-> CO2 [peroxisome] | several | - | - | -
MAR04938 | 3 Na+ [extracellular] + succinate [extracellular] -> 3 Na+ [cytosol] + succinate [cytosol] | several | - | SLC13A3 | -
MAR04939 | 2 Na+ [extracellular] + succinate [extracellular] -> 2 Na+ [cytosol] + succinate [cytosol] | several | - | SLC13A2 | -
MAR04941 | CMP [cytosol] <-> CMP [endoplasmic reticulum] | several | - | - | -
MAR04945 | formyl-CoA [cytosol] <-> formyl-CoA [peroxisome] | several | - | - | -
MAR04947 | UTP [cytosol] <-> UTP [extracellular] | several | - | - | -
MAR04948 | acetaldehyde [cytosol] <-> acetaldehyde [extracellular] | several | - | - | -
MAR04955 | disialyl-T antigen [Golgi apparatus] -> disialyl-T antigen [cytosol] | several | - | - | -
MAR07173 | disialyl-T antigen [cytosol] <-> disialyl-T antigen [extracellular] | several | - | - | -
MAR04961 | N-acetylglucosamine [lysosome] <-> N-acetylglucosamine [endoplasmic reticulum] | several | - | - | -
MAR04960 | N-acetylglucosamine [cytosol] <-> N-acetylglucosamine [endoplasmic reticulum] | several | - | - | -
MAR04962 | N-acetylglucosamine [lysosome] -> N-acetylglucosamine [cytosol] | several | - | - | -
MAR04969 | nicotinamide [cytosol] <-> nicotinamide [extracellular] | several | - | - | -
MAR04979 | thymine [cytosol] -> thymine [mitochondria] | several | - | - | -
MAR04980 | thymine [cytosol] <-> thymine [extracellular] | several | - | SLC29A2 | -
MAR04982 | sarcosine [cytosol] <-> sarcosine [extracellular] | several | - | - | -
MAR04985 | guanine [cytosol] <-> guanine [extracellular] | several | - | SLC29A2 | -
MAR04990 | H2S [cytosol] <-> H2S [extracellular] | several | - | - | -
MAR04993 | pyridoxine [cytosol] <-> pyridoxine [extracellular] | several | - | - | -
MAR04994 | spermidine [cytosol] <-> spermidine [extracellular] | several | - | SLC22A1 | -
MAR04996 | glucosamine [extracellular] -> glucosamine [cytosol] | several | - | SLC2A1 or SLC2A2 or SLC2A4 | -
MAR04998 | dGMP [mitochondria] -> dGMP [cytosol] | several | - | - | -
MAR13085 | dGMP [cytosol] <-> dGMP [nucleus] | several | - | - | -
MAR05000 | ethanol [cytosol] <-> ethanol [extracellular] | several | - | - | -
MAR05002 | ribitol [cytosol] <-> ribitol [extracellular] | several | - | - | -
MAR05009 | NO [cytosol] <-> NO [extracellular] | several | - | - | -
MAR05010 | pyridoxamine [cytosol] <-> pyridoxamine [extracellular] | several | - | - | -
MAR05011 | methylglyoxal [cytosol] <-> methylglyoxal [extracellular] | several | - | - | -
MAR05012 | N-acetyl-D-mannosamine [endoplasmic reticulum] -> N-acetyl-D-mannosamine [extracellular] | several | - | - | -
MAR05014 | dihydrothymine [mitochondria] -> dihydrothymine [cytosol] | several | - | - | -
MAR09981: Transport of 5, 6-Dihydrothymine, Sodium Symport | dihydrothymine [cytosol] + Na+ [cytosol] -> dihydrothymine [extracellular] + Na+ [extracellular] | several | 3.1.1.4 | - | -
MAR09981_REV: Transport of 5, 6-Dihydrothymine, Sodium Symport (reversible) | dihydrothymine [extracellular] + Na+ [extracellular] -> dihydrothymine [cytosol] + Na+ [cytosol] | several | 3.1.1.4 | - | -
MAR09982: Transport of 5, 6-Dihydrothymine, Diffusion | dihydrothymine [cytosol] <-> dihydrothymine [extracellular] | several | 3.1.1.4 | - | -
MAR05020 | D-3-amino-isobutanoate [cytosol] -> D-3-amino-isobutanoate [extracellular] | several | - | - | -
MAR05022 | NH4+ [cytosol] <-> NH4+ [mitochondria] | several | - | RHAG or RHBG or RHCG | -
MAR05023 | NH4+ [cytosol] <-> NH4+ [extracellular] | several | - | RHAG | -
MAR05036 | guanosine [mitochondria] -> guanosine [cytosol] | several | - | SLC29A1 | -
MAR05037 | guanosine [cytosol] <-> guanosine [extracellular] | several | - | SLC29A1 or SLC29A2 | -
MAR05129_EXP_1 | guanosine [extracellular] + Na+ [extracellular] -> guanosine [cytosol] + Na+ [cytosol] | several | - | SLC28A2 | -
MAR07729 | guanosine [cytosol] <-> guanosine [lysosome] | several | - | SLC29A3 | -
MAR09889_REV: Guanosine Transport in via Proton Symport Reversible (reversible) | guanosine [cytosol] + H+ [cytosol] -> guanosine [extracellular] + H+ [extracellular] | several | - | SLC28A3 | -
MAR05129_EXP_2 | guanosine [extracellular] + Na+ [extracellular] -> guanosine [cytosol] + Na+ [cytosol] | several | - | SLC28A3 | -
MAR06360 | guanosine [extracellular] + 2 Na+ [extracellular] -> guanosine [cytosol] + 2 Na+ [cytosol] | several | - | SLC28A3 | -
MAR09889: Guanosine Transport in via Proton Symport Reversible | guanosine [extracellular] + H+ [extracellular] -> guanosine [cytosol] + H+ [cytosol] | several | - | SLC28A3 | -
MAR05043 | H+ [inner mitochondria] + Pi [cytosol] -> H+ [mitochondria] + Pi [mitochondria] | several | - | SLC25A3 | -
MAR05047 | Pi [lysosome] -> Pi [cytosol] | several | - | SLC25A19 | -
MAR05048 | arginine [lysosome] -> arginine [cytosol] | several | - | SLC36A1 | -
MAR05049 | asparagine [lysosome] -> asparagine [cytosol] | several | - | SLC36A1 | -
MAR05050 | aspartate [lysosome] -> aspartate [cytosol] | several | - | SLC36A1 | -
MAR05051 | cysteine [lysosome] -> cysteine [cytosol] | several | - | SLC36A1 | -
MAR05052 | glutamine [lysosome] -> glutamine [cytosol] | several | - | SLC36A1 | -
MAR05054 | histidine [lysosome] -> histidine [cytosol] | several | - | SLC36A1 | -
MAR05055 | leucine [lysosome] -> leucine [cytosol] | several | - | SLC36A1 | -
MAR05056 | lysine [lysosome] -> lysine [cytosol] | several | - | SLC36A1 | -
MAR05057 | methionine [lysosome] -> methionine [cytosol] | several | - | SLC36A1 | -
MAR05058 | phenylalanine [lysosome] -> phenylalanine [cytosol] | several | - | SLC36A1 | -
MAR05060 | serine [lysosome] -> serine [cytosol] | several | - | SLC36A1 | -
MAR05061 | tryptophan [lysosome] -> tryptophan [cytosol] | several | - | SLC36A1 | -
MAR05062 | tyrosine [lysosome] -> tyrosine [cytosol] | several | - | OCA2 or SLC36A1 | -
MAR05063 | valine [lysosome] -> valine [cytosol] | several | - | SLC36A1 | -
MAR05065 | isoleucine [lysosome] -> isoleucine [cytosol] | several | - | SLC36A1 | -
MAR05066 | threonine [lysosome] -> threonine [cytosol] | several | - | SLC36A1 | -
MAR05067 | glutamate [lysosome] -> glutamate [cytosol] | several | - | SLC36A1 | -
MAR05103: Transport of Dodecanedioyl Carnitine into Cytosol | Dodecanedioyl Carnitine [peroxisome] <-> Dodecanedioyl Carnitine [cytosol] | several | - | SLC25A20 | -
MAR11254: Transport of Dodecanedioyl Carnitine | Dodecanedioyl Carnitine [extracellular] <-> Dodecanedioyl Carnitine [cytosol] | several | - | - | -
MAR05198 | albumin [cytosol] <-> albumin [extracellular] | several | - | - | -
MAR05197 | albumin [extracellular] -> albumin [lysosome] | several | - | - | -
MAR05200 | antichymotrypsin [cytosol] <-> antichymotrypsin [extracellular] | several | - | - | -
MAR05199 | antichymotrypsin [extracellular] -> antichymotrypsin [lysosome] | several | - | - | -
MAR05202 | antitrypsin [cytosol] <-> antitrypsin [extracellular] | several | - | - | -
MAR05201 | antitrypsin [extracellular] -> antitrypsin [lysosome] | several | - | - | -
MAR05205 | apoA1 [cytosol] -> apoA1 [endoplasmic reticulum] | several | - | - | -
MAR05206 | apoA1 [cytosol] <-> apoA1 [extracellular] | several | - | - | -
MAR05204 | apoA1 [extracellular] -> apoA1 [lysosome] | several | - | - | -
MAR05213 | fibrinogen [cytosol] <-> fibrinogen [extracellular] | several | - | - | -
MAR05212 | fibrinogen [extracellular] -> fibrinogen [lysosome] | several | - | - | -
MAR05215 | haptoglobin [cytosol] <-> haptoglobin [extracellular] | several | - | - | -